879307.3 (emmamglass/bacterialvaginosis_interactions): Propanoate metabolism
Organism: Gardnerella vaginalis 315-A
5 reactions and 6 genes.
The model file names no subsystems; reactions are grouped by the subsystem or pathway that their identifiers have in BiGG, VMH, KEGG or MetaCyc, so a group may be only a fragment of its pathway.
Gene identifiers with a prefix, such as gvh:HMPREF9231_0976, appear to be sequence matches in KEGG and can belong to other species.

1. ATP:propanoate phosphotransferase (rxn28091_c), EC 2.7.2.1, 2.7.2.15
   Propionate + ATP ⇌ Propionyl phosphate + ADP  (cytosol)
   Genes: gvh:HMPREF9231_0976

2. PTAALT-RXN (rxn28107_c), EC 2.3.1.-, 2.3.1.222, 2.3.1.8
   Phosphate + Propionyl-CoA ⇌ CoA + Propionyl phosphate  (cytosol)
   Genes: gvg:HMPREF0421_20575

3. 2-Hydroxybutyrate:NAD+ oxidoreductase (rxn00741_c), EC 1.1.1.27
   2-Hydroxybutyrate + NAD ⇌ 2-Oxobutyrate + NADH + H+  (cytosol)
   Genes: gvh:HMPREF9231_0845 or gvg:HMPREF0421_20527

4. 2-Oxobutanoate formate lyase (rxn35425_c), EC 2.3.1.-, 2.3.1.54
   CoA + 2-Oxobutyrate ⇌ Formate + Propionyl-CoA  (cytosol)
   Genes: gvg:HMPREF0421_20633

5. Propane-1,2-diol:NAD+ oxidoreductase (rxn01615_c), EC 1.1.1.77
   1,2-Propanediol + NAD ⇌ L-Lactaldehyde + NADH + H+  (cytosol)
   Genes: gvh:HMPREF9231_0868

Genes: gvh:HMPREF9231_0976, gvg:HMPREF0421_20575, gvh:HMPREF9231_0845, gvg:HMPREF0421_20527, gvh:HMPREF9231_0868, gvg:HMPREF0421_20633